One subsystem of Path2Models BMID000000140502, a genome-scale metabolic model of Streptococcus thermophilus (strain ATCC BAA-491 / LMD-9): 1 reaction and 3 genes.
The model assigns no subsystems; reactions are grouped by the KEGG pathway of their KEGG reaction, so a group may be only a fragment of its pathway. Arrows are two-way because the pipeline did not curate directions.

reaction | equation | compartment | EC | gene rule | PMID
(1S,2R)-1-C-(indol-3-yl)glycerol 3-phosphate D-glyceraldehyde-3-phosphate-lyase | indole + D-glyceraldehyde 3-phosphate <=> (1S,2R)-1-C-(indol-3-yl)glycerol 3-phosphate(2-) | intracellular | 4.1.2.8, 4.2.1.20 | STER_1548 or MetaCyc_GJ9F_1548_MONOMER or MetaCyc_GJ9F_1549_MONOMER | -

Genes: STER_1548, MetaCyc_GJ9F_1548_MONOMER, MetaCyc_GJ9F_1549_MONOMER

Subsystem: Benzoxazinoid biosynthesis